Xylene degradation in Herminiimonas arsenicoxydans
Subsystem of Path2Models BMID000000141491, a genome-scale metabolic model of Herminiimonas arsenicoxydans. It holds 4 reactions and 5 genes.
The model assigns no subsystems; reactions are grouped by the KEGG pathway of their KEGG reaction, so a group may be only a fragment of its pathway. Arrows are two-way because the pipeline did not curate directions.

reaction | equation | compartment | EC | gene rule | PMID
MNXR30526_i: 2-Hydroxy-5-methyl-cis,cis-muconate 2-Oxo-5-methyl-cis-muconate isomerase | 2-Hydroxy-5-methyl-cis,cis-muconate ⇌ 5-methyl-2-oxo-3-hexene-1,6-dioate | intracellular | 5.3.2.- | HEAR0032 or HEAR1423 or HEAR3241 | -
MNXR55808_i: R05297 | 2-Hydroxy-cis-hex-2,4-dienoate + H2O ⇌ 4-hydroxy-2-oxohexanoate | intracellular | 4.2.1.132, 4.2.1.80 | MetaCyc_GJCA_253_MONOMER | -
MNXR2998_i: R05298 | pyruvate + propanal ⇌ 4-hydroxy-2-oxohexanoate | intracellular | 4.1.3.-, 4.1.3.39 | MetaCyc_GJCA_1198_MONOMER | -
MNXR353_i: acetaldehyde:NAD+ oxidoreductase (CoA-acetylating) | H(+) + NADH(2-) + acetyl-CoA(4-) ⇌ CoA + acetaldehyde + NAD(+) | intracellular | 1.2.1.10 | - | -